model_Lplantarum_diamond_auto (BioSystemsUM/merlinv4_paper): Microbial metabolism in diverse environments
Organism: Lactiplantibacillus plantarum WCFS1
109 reactions and 109 genes.

reaction | equation | compartment | EC | gene rule | PMID
R01775__in: L-Homoserine + NADP+ <=> L-Aspartate 4-semialdehyde + NADPH + H+ | NADP+ + L-Homoserine ⇌ H+ + L-Aspartate 4-semialdehyde + NADPH | inside | 1.1.1.3 | lp_2535 or lp_0571 | -
R01773__in: L-Homoserine + NAD+ <=> L-Aspartate 4-semialdehyde + NADH + H+ | NAD+ + L-Homoserine ⇌ H+ + L-Aspartate 4-semialdehyde + NADH | inside | 1.1.1.3 | lp_2535 or lp_0571 | -
R02291__in: L-Aspartate 4-semialdehyde + Orthophosphate + NADP+ <=> 4-Phospho-L-aspartate + NADPH + H+ | NADP+ + L-Aspartate 4-semialdehyde + Orthophosphate ⇌ H+ + 4-Phospho-L-aspartate + NADPH | inside | 1.2.1.11 | lp_2570 or lp_1346 | -
R00480__in: ATP + L-Aspartate <=> ADP + 4-Phospho-L-aspartate | L-Aspartate + ATP ⇌ ADP + 4-Phospho-L-aspartate | inside | 2.7.2.4 | lp_0979 | -
R10147__in: L-Aspartate 4-semialdehyde + Pyruvate <=> (2S,4S)-4-Hydroxy-2,3,4,5-tetrahydrodipicolinate + H2O | L-Aspartate 4-semialdehyde + Pyruvate ⇌ H2O + (2S,4S)-4-Hydroxy-2,3,4,5-tetrahydrodipicolinate | inside | 4.3.3.7 | lp_2685 or lp_2123 | -
R04199__in: 2,3,4,5-Tetrahydrodipicolinate + NADP+ + H2O <=> (2S,4S)-4-Hydroxy-2,3,4,5-tetrahydrodipicolinate + NADPH + H+ | H2O + 2,3,4,5-Tetrahydrodipicolinate + NADP+ ⇌ H+ + NADPH + (2S,4S)-4-Hydroxy-2,3,4,5-tetrahydrodipicolinate | inside | 1.17.1.8 | lp_1874 | -
R04198__in: 2,3,4,5-Tetrahydrodipicolinate + NAD+ + H2O <=> (2S,4S)-4-Hydroxy-2,3,4,5-tetrahydrodipicolinate + NADH + H+ | H2O + 2,3,4,5-Tetrahydrodipicolinate + NAD+ ⇌ H+ + NADH + (2S,4S)-4-Hydroxy-2,3,4,5-tetrahydrodipicolinate | inside | 1.17.1.8 | lp_1874 | -
R01518__in: 2-Phospho-D-glycerate <=> 3-Phospho-D-glycerate | 2-Phospho-D-glycerate ⇌ 3-Phospho-D-glycerate | inside | 5.4.2.12, 5.4.2.11 | lp_3170 or lp_0597 | -
R01513__in: 3-Phospho-D-glycerate + NAD+ <=> 3-Phosphonooxypyruvate + NADH + H+ | NAD+ + 3-Phospho-D-glycerate ⇌ 3-Phosphonooxypyruvate + H+ + NADH | inside | 1.1.1.95 | lp_0203 | -
R04173__in: O-Phospho-L-serine + 2-Oxoglutarate <=> 3-Phosphonooxypyruvate + L-Glutamate | O-Phospho-L-serine + 2-Oxoglutarate ⇌ 3-Phosphonooxypyruvate + L-Glutamate | inside | 2.6.1.52 | lp_0204 | -
R00243__in: L-Glutamate + NAD+ + H2O <=> 2-Oxoglutarate + Ammonia + NADH + H+ | L-Glutamate + H2O + NAD+ ⇌ H+ + Ammonia + NADH + 2-Oxoglutarate | inside | 1.4.1.2, 1.4.1.3, 1.4.1.14 | lp_1169 | -
R08549__in: 2-Oxoglutarate + CoA + NAD+ <=> Succinyl-CoA + CO2 + NADH + H+ | NAD+ + 2-Oxoglutarate + CoA ⇌ H+ + NADH + Succinyl-CoA + CO2 | inside | 1.2.4.2, 2.3.1.61, 1.8.1.4 | lp_2151 | -
R00248__in: L-Glutamate + NADP+ + H2O <=> 2-Oxoglutarate + Ammonia + NADPH + H+ | L-Glutamate + H2O + NADP+ ⇌ H+ + Ammonia + NADPH + 2-Oxoglutarate | inside | 1.4.1.4, 1.4.1.3, 1.4.1.13 | lp_1169 | -
R00355__in: L-Aspartate + 2-Oxoglutarate <=> Oxaloacetate + L-Glutamate | L-Aspartate + 2-Oxoglutarate ⇌ L-Glutamate + Oxaloacetate | inside | 2.6.1.1 | lp_1410 | -
R05578__in: tRNA(Glu) + L-Glutamate + ATP <=> L-Glutamyl-tRNA(Glu) + Diphosphate + AMP | L-Glutamate + ATP + tRNA(Glu) ⇌ Diphosphate + L-Glutamyl-tRNA(Glu) + AMP | inside | 6.1.1.17, 6.1.1.24 | lp_0609 | -
R00261__in: L-Glutamate <=> 4-Aminobutanoate + CO2 | L-Glutamate ⇌ 4-Aminobutanoate + CO2 | inside | 4.1.1.15 | lp_3420 | -
R00253__in: ATP + L-Glutamate + Ammonia <=> ADP + Orthophosphate + L-Glutamine | L-Glutamate + Ammonia + ATP ⇌ ADP + Orthophosphate + L-Glutamine | inside | 6.3.1.2 | lp_1581 | -
R00341__in: ATP + Oxaloacetate <=> ADP + Phosphoenolpyruvate + CO2 | ATP + Oxaloacetate ⇌ Phosphoenolpyruvate + ADP + CO2 | inside | 4.1.1.49 | lp_3418 | -
R00658__in: 2-Phospho-D-glycerate <=> Phosphoenolpyruvate + H2O | 2-Phospho-D-glycerate ⇌ Phosphoenolpyruvate + H2O | inside | 4.2.1.11 | lp_0792 or lp_1920 | -
R00200__in: ATP + Pyruvate <=> ADP + Phosphoenolpyruvate | ATP + Pyruvate ⇌ Phosphoenolpyruvate + ADP | inside | 2.7.1.40 | lp_1897 | -
R00344__in: ATP + Pyruvate + HCO3- <=> ADP + Orthophosphate + Oxaloacetate | ATP + Pyruvate + HCO3- ⇌ ADP + Orthophosphate + Oxaloacetate | inside | 6.4.1.1 | (lp_2136 and lp_0590) or lp_2136 or (lp_2136 and lp_1678) | -
R01512__in: ATP + 3-Phospho-D-glycerate <=> ADP + 3-Phospho-D-glyceroyl phosphate | ATP + 3-Phospho-D-glycerate ⇌ ADP + 3-Phospho-D-glyceroyl phosphate | inside | 2.7.2.3 | lp_0790 | -
R01061__in: D-Glyceraldehyde 3-phosphate + Orthophosphate + NAD+ <=> 3-Phospho-D-glyceroyl phosphate + NADH + H+ | NAD+ + Orthophosphate + D-Glyceraldehyde 3-phosphate ⇌ H+ + NADH + 3-Phospho-D-glyceroyl phosphate | inside | 1.2.1.59, 1.2.1.12 | lp_0789 | -
R00959__in: D-Glucose 1-phosphate <=> alpha-D-Glucose 6-phosphate | D-Glucose 1-phosphate ⇌ alpha-D-Glucose 6-phosphate | inside | 5.4.2.2, 5.4.2.5 | lp_0764 | -
R02739__in: alpha-D-Glucose 6-phosphate <=> beta-D-Glucose 6-phosphate | alpha-D-Glucose 6-phosphate ⇌ beta-D-Glucose 6-phosphate | inside | 5.3.1.9, 5.1.3.15 | lp_2502 | -
R03321__in: beta-D-Glucose 6-phosphate <=> beta-D-Fructose 6-phosphate | beta-D-Glucose 6-phosphate ⇌ beta-D-Fructose 6-phosphate | inside | 5.3.1.9 | lp_2502 | -
R01827__in: Sedoheptulose 7-phosphate + D-Glyceraldehyde 3-phosphate <=> D-Erythrose 4-phosphate + beta-D-Fructose 6-phosphate | Sedoheptulose 7-phosphate + D-Glyceraldehyde 3-phosphate ⇌ beta-D-Fructose 6-phosphate + D-Erythrose 4-phosphate | inside | 2.2.1.2 | lp_3539 | -
R01067__in: D-Fructose 6-phosphate + D-Glyceraldehyde 3-phosphate <=> D-Erythrose 4-phosphate + D-Xylulose 5-phosphate | D-Fructose 6-phosphate + D-Glyceraldehyde 3-phosphate ⇌ D-Xylulose 5-phosphate + D-Erythrose 4-phosphate | inside | 2.2.1.1 | lp_3538 or lp_3135 or lp_1083 | -
R05850__in: L-Ribulose 5-phosphate <=> D-Xylulose 5-phosphate | L-Ribulose 5-phosphate ⇌ D-Xylulose 5-phosphate | inside | 5.1.3.4 | lp_3555 | -
R01529__in: D-Ribulose 5-phosphate <=> D-Xylulose 5-phosphate | D-Ribulose 5-phosphate ⇌ D-Xylulose 5-phosphate | inside | 5.1.3.1 | lp_1621 | -
R01641__in: Sedoheptulose 7-phosphate + D-Glyceraldehyde 3-phosphate <=> D-Ribose 5-phosphate + D-Xylulose 5-phosphate | Sedoheptulose 7-phosphate + D-Glyceraldehyde 3-phosphate ⇌ D-Xylulose 5-phosphate + D-Ribose 5-phosphate | inside | 2.2.1.1 | lp_3135 or lp_1083 or lp_3538 | -
R01056__in: D-Ribose 5-phosphate <=> D-Ribulose 5-phosphate | D-Ribose 5-phosphate ⇌ D-Ribulose 5-phosphate | inside | 5.3.1.6 | lp_0602 | -
R01528__in: 6-Phospho-D-gluconate + NADP+ <=> D-Ribulose 5-phosphate + CO2 + NADPH + H+ | NADP+ + 6-Phospho-D-gluconate ⇌ H+ + NADPH + D-Ribulose 5-phosphate + CO2 | inside | 1.1.1.44, 1.1.1.351 | lp_1541 or lp_1251 | -
R01049__in: ATP + D-Ribose 5-phosphate <=> AMP + 5-Phospho-alpha-D-ribose 1-diphosphate | ATP + D-Ribose 5-phosphate ⇌ AMP + 5-Phospho-alpha-D-ribose 1-diphosphate | inside | 2.7.6.1 | lp_0471 or lp_2166 | -
R01830__in: beta-D-Fructose 6-phosphate + D-Glyceraldehyde 3-phosphate <=> D-Erythrose 4-phosphate + D-Xylulose 5-phosphate | beta-D-Fructose 6-phosphate + D-Glyceraldehyde 3-phosphate ⇌ D-Xylulose 5-phosphate + D-Erythrose 4-phosphate | inside | 2.2.1.1 | lp_1083 or lp_3135 or lp_3538 | -
R04779__in: ATP + beta-D-Fructose 6-phosphate <=> ADP + beta-D-Fructose 1,6-bisphosphate | ATP + beta-D-Fructose 6-phosphate ⇌ beta-D-Fructose 1,6-bisphosphate + ADP | inside | 2.7.1.11 | lp_1898 | -
R02740__in: alpha-D-Glucose 6-phosphate <=> beta-D-Fructose 6-phosphate | alpha-D-Glucose 6-phosphate ⇌ beta-D-Fructose 6-phosphate | inside | 5.3.1.9 | lp_2502 | -
R02736__in: beta-D-Glucose 6-phosphate + NADP+ <=> D-Glucono-1,5-lactone 6-phosphate + NADPH + H+ | beta-D-Glucose 6-phosphate + NADP+ ⇌ D-Glucono-1,5-lactone 6-phosphate + H+ + NADPH | inside | 1.1.1.49, 1.1.1.363 | lp_2681 | -
R05484__in: 2,4,5-Trichloro-2,5-cyclohexadiene-1-ol <=> 2,5-Dichlorophenol + Hydrochloric acid | 2,4,5-Trichloro-2,5-cyclohexadiene-1-ol ⇌ 2,5-Dichlorophenol + Hydrochloric acid | inside | - | - | -
R05287__in: Chloroacetic acid + H2O <=> Glycolate + Hydrochloric acid | H2O + Chloroacetic acid ⇌ Glycolate + Hydrochloric acid | inside | 3.8.1.3, 3.8.1.2 | lp_2835 | -
R00465__in: Glycolate + NADP+ <=> Glyoxylate + NADPH + H+ | Glycolate + NADP+ ⇌ H+ + Glyoxylate + NADPH | inside | 1.1.1.79 | lp_0785 | -
R00473__in: L-Malyl-CoA <=> Acetyl-CoA + Glyoxylate | L-Malyl-CoA ⇌ Glyoxylate + Acetyl-CoA | inside | 4.1.3.24 | lp_1108 | -
R00742__in: ATP + Acetyl-CoA + HCO3- <=> ADP + Orthophosphate + Malonyl-CoA | ATP + HCO3- + Acetyl-CoA ⇌ ADP + Malonyl-CoA + Orthophosphate | inside | 6.4.1.2 | lp_2136 or lp_0589 | -
R00209__in: Pyruvate + CoA + NAD+ <=> Acetyl-CoA + CO2 + NADH + H+ | NAD+ + Pyruvate + CoA ⇌ H+ + NADH + CO2 + Acetyl-CoA | inside | 1.2.4.1, 2.3.1.12, 1.8.1.4 | lp_2154 or lp_2151 or lp_2152 or lp_2153 | -
R00230__in: Acetyl-CoA + Orthophosphate <=> CoA + Acetyl phosphate | Orthophosphate + Acetyl-CoA ⇌ Acetyl phosphate + CoA | inside | 2.3.1.8 | lp_0807 | -
R00315__in: ATP + Acetate <=> ADP + Acetyl phosphate | Acetate + ATP ⇌ ADP + Acetyl phosphate | inside | 2.7.2.1, 2.7.2.15 | lp_0310 or lp_2242 or lp_0210 | -
R00212__in: Acetyl-CoA + Formate <=> CoA + Pyruvate | Formate + Acetyl-CoA ⇌ Pyruvate + CoA | inside | 2.3.1.54 | lp_3313 or lp_2598 | -
R00216__in: (S)-Malate + NADP+ <=> Pyruvate + CO2 + NADPH + H+ | NADP+ + (S)-Malate ⇌ H+ + NADPH + Pyruvate + CO2 | inside | 1.1.1.40 | lp_1105 | -
R00704__in: (R)-Lactate + NAD+ <=> Pyruvate + NADH + H+ | NAD+ + (R)-Lactate ⇌ H+ + NADH + Pyruvate | inside | 1.1.1.28 | lp_2057 or lp_0874 | -
R04152__in: 2-Aminoethylphosphonate + Pyruvate <=> Phosphonoacetaldehyde + L-Alanine | Pyruvate + 2-Aminoethylphosphonate ⇌ Phosphonoacetaldehyde + L-Alanine | inside | 2.6.1.37 | lp_0710 | -
R00747__in: Phosphonoacetaldehyde + H2O <=> Acetaldehyde + Orthophosphate | H2O + Phosphonoacetaldehyde ⇌ Acetaldehyde + Orthophosphate | inside | 3.11.1.1 | lp_0711 | -
R00710__in: Acetaldehyde + NAD+ + H2O <=> Acetate + NADH + H+ | H2O + Acetaldehyde + NAD+ ⇌ H+ + Acetate + NADH | inside | 1.2.1.5, 1.2.1.3 | lp_1665 | -
R00897__in: O-Acetyl-L-serine + Hydrogen sulfide <=> L-Cysteine + Acetate | Hydrogen sulfide + O-Acetyl-L-serine ⇌ Acetate + L-Cysteine | inside | 2.5.1.65, 2.5.1.47 | lp_2536 or lp_0256 | -
R00754__in: Ethanol + NAD+ <=> Acetaldehyde + NADH + H+ | NAD+ + Ethanol ⇌ H+ + Acetaldehyde + NADH | inside | 1.1.1.71, 1.1.1.1 | lp_3662 or lp_1665 or lp_3054 | -
R00703__in: (S)-Lactate + NAD+ <=> Pyruvate + NADH + H+ | NAD+ + (S)-Lactate ⇌ H+ + NADH + Pyruvate | inside | 1.1.1.27 | lp_2349 or lp_1245 or lp_0350 or lp_1101 or lp_0537 | -
R00214__in: (S)-Malate + NAD+ <=> Pyruvate + CO2 + NADH + H+ | NAD+ + (S)-Malate ⇌ H+ + NADH + Pyruvate + CO2 | inside | 1.1.1.38, 1.1.1.39 | lp_1118 | -
R00586__in: L-Serine + Acetyl-CoA <=> O-Acetyl-L-serine + CoA | L-Serine + Acetyl-CoA ⇌ O-Acetyl-L-serine + CoA | inside | 2.3.1.30 | lp_0254 | -
R00934__in: Propanoyl-CoA + Glyoxylate <=> L-erythro-3-Methylmalyl-CoA | Glyoxylate + Propanoyl-CoA ⇌ L-erythro-3-Methylmalyl-CoA | inside | 4.1.3.24 | lp_1108 | -
R04500__in: 2-Chloro-2,5-dihydro-5-oxofuran-2-acetate <=> cis-4-Carboxymethylenebut-2-en-4-olide + Hydrochloric acid | 2-Chloro-2,5-dihydro-5-oxofuran-2-acetate ⇌ cis-4-Carboxymethylenebut-2-en-4-olide + Hydrochloric acid | inside | - | - | -
R05483__in: 1,2,4-Trichlorobenzene + Hydrochloric acid <=> 1,3,4,6-Tetrachloro-1,4-cyclohexadiene | Hydrochloric acid + 1,2,4-Trichlorobenzene ⇌ 1,3,4,6-Tetrachloro-1,4-cyclohexadiene | inside | - | - | -
R11049__in: 5-(N-Methyl-4,5-dihydro-1H-pyrrol-2-yl)pyridin-2-ol + H2O <=> 6-Hydroxypseudooxynicotine | H2O + 5-(N-Methyl-4,5-dihydro-1H-pyrrol-2-yl)pyridin-2-ol ⇌ 6-Hydroxypseudooxynicotine | inside | 1.5.3.5, 1.5.3.6 | - | -
R01711__in: Pyridoxine + Oxygen <=> Pyridoxal + Hydrogen peroxide | Oxygen + Pyridoxine ⇌ Pyridoxal + Hydrogen peroxide | inside | 1.4.3.5, 1.1.3.12 | lp_0030 | -
R01710__in: Pyridoxamine + H2O + Oxygen <=> Pyridoxal + Ammonia + Hydrogen peroxide | H2O + Oxygen + Pyridoxamine ⇌ Ammonia + Pyridoxal + Hydrogen peroxide | inside | 1.4.3.5 | lp_0030 | -
R09274__in: 4-Carboxy-2-hydroxy-6-methoxy-6-oxohexa-2,4-dienoate <=> 2-Pyrone-4,6-dicarboxylate + Methanol | 4-Carboxy-2-hydroxy-6-methoxy-6-oxohexa-2,4-dienoate ⇌ 2-Pyrone-4,6-dicarboxylate + Methanol | inside | - | - | -
R05234__in: cis-3-Chloro-2-propene-1-ol + NAD+ <=> cis-3-Chloroallyl aldehyde + NADH + H+ | cis-3-Chloro-2-propene-1-ol + NAD+ ⇌ H+ + NADH + cis-3-Chloroallyl aldehyde | inside | 1.1.1.1 | lp_3054 or lp_3662 or lp_1665 | -
R05238__in: cis-3-Chloroallyl aldehyde + H2O <=> cis-3-Chloroacrylic acid + 2 H+ | H2O + cis-3-Chloroallyl aldehyde ⇌ 2 H+ + cis-3-Chloroacrylic acid | inside | 1.2.1.3 | lp_1665 | -
R10013__in: (2R,3R)-3-Methylglutamyl-5-semialdehyde-N6-lysine <=> L-Pyrrolysine + H2O | (2R,3R)-3-Methylglutamyl-5-semialdehyde-N6-lysine ⇌ H2O + L-Pyrrolysine | inside | - | - | -
R06927__in: (2-Naphthyl)methanol + NAD+ <=> 2-Naphthaldehyde + NADH + H+ | (2-Naphthyl)methanol + NAD+ ⇌ H+ + NADH + 2-Naphthaldehyde | inside | 1.1.1.1 | lp_3054 or lp_3662 or lp_1665 | -
R01183__in: myo-Inositol + NAD+ <=> 2,4,6/3,5-Pentahydroxycyclohexanone + NADH + H+ | myo-Inositol + NAD+ ⇌ H+ + 2,4,6/3,5-Pentahydroxycyclohexanone + NADH | inside | 1.1.1.18 | lp_3612 or lp_3606 or lp_3605 or lp_3608 | -
R09954__in: scyllo-Inositol + NADP+ <=> 2,4,6/3,5-Pentahydroxycyclohexanone + NADPH + H+ | NADP+ + scyllo-Inositol ⇌ H+ + 2,4,6/3,5-Pentahydroxycyclohexanone + NADPH | inside | 1.1.1.371 | lp_1161 | -
R02782__in: 2,4,6/3,5-Pentahydroxycyclohexanone <=> 3D-3,5/4-Trihydroxycyclohexane-1,2-dione + H2O | 2,4,6/3,5-Pentahydroxycyclohexanone ⇌ H2O + 3D-3,5/4-Trihydroxycyclohexane-1,2-dione | inside | 4.2.1.44 | lp_3607 | -
R08603__in: 3D-3,5/4-Trihydroxycyclohexane-1,2-dione + H2O <=> 5-Deoxy-D-glucuronate | H2O + 3D-3,5/4-Trihydroxycyclohexane-1,2-dione ⇌ 5-Deoxy-D-glucuronate | inside | 3.7.1.22 | lp_0849 | -
R01015__in: D-Glyceraldehyde 3-phosphate <=> Glycerone phosphate | D-Glyceraldehyde 3-phosphate ⇌ Glycerone phosphate | inside | 5.3.1.1 | lp_0791 | -
R02263__in: L-Rhamnulose 1-phosphate <=> Glycerone phosphate + (S)-Lactaldehyde | L-Rhamnulose 1-phosphate ⇌ Glycerone phosphate + (S)-Lactaldehyde | inside | 4.1.2.19 | lp_3592 | -
R01011__in: ATP + Glycerone <=> ADP + Glycerone phosphate | ATP + Glycerone ⇌ ADP + Glycerone phosphate | inside | 2.7.1.29 | lp_0168 or lp_0166 | -
R02734__in: N-Succinyl-LL-2,6-diaminoheptanedioate + H2O <=> Succinate + LL-2,6-Diaminoheptanedioate | H2O + N-Succinyl-LL-2,6-diaminoheptanedioate ⇌ LL-2,6-Diaminoheptanedioate + Succinate | inside | 3.5.1.18 | lp_1923 or lp_2855 | -
R02735__in: LL-2,6-Diaminoheptanedioate <=> meso-2,6-Diaminoheptanedioate | LL-2,6-Diaminoheptanedioate ⇌ meso-2,6-Diaminoheptanedioate | inside | 5.1.1.7 | lp_2185 | -
R00451__in: meso-2,6-Diaminoheptanedioate <=> L-Lysine + CO2 | meso-2,6-Diaminoheptanedioate ⇌ L-Lysine + CO2 | inside | 4.1.1.20 | lp_1713 | -
R03470__in: 2-Carboxy-2,5-dihydro-5-oxofuran-2-acetate <=> 2-Oxo-2,3-dihydrofuran-5-acetate + CO2 | 2-Carboxy-2,5-dihydro-5-oxofuran-2-acetate ⇌ 2-Oxo-2,3-dihydrofuran-5-acetate + CO2 | inside | 4.1.1.44 | lp_2852 | -
R05233__in: trans-3-Chloro-2-propene-1-ol + NAD+ <=> trans-3-Chloroallyl aldehyde + NADH + H+ | trans-3-Chloro-2-propene-1-ol + NAD+ ⇌ H+ + trans-3-Chloroallyl aldehyde + NADH | inside | 1.1.1.1 | lp_3662 or lp_1665 or lp_3054 | -
R05237__in: trans-3-Chloroallyl aldehyde + H2O <=> trans-3-Chloroacrylic acid + 2 H+ | H2O + trans-3-Chloroallyl aldehyde ⇌ 2 H+ + trans-3-Chloroacrylic acid | inside | 1.2.1.3 | lp_1665 | -
R01771__in: ATP + L-Homoserine <=> ADP + O-Phospho-L-homoserine | ATP + L-Homoserine ⇌ ADP + O-Phospho-L-homoserine | inside | 2.7.1.39 | lp_0572 | -
R01466__in: O-Phospho-L-homoserine + H2O <=> L-Threonine + Orthophosphate | H2O + O-Phospho-L-homoserine ⇌ L-Threonine + Orthophosphate | inside | 4.2.3.1 | lp_2758 | -
R06982__in: Glutathione + Formaldehyde <=> S-(Hydroxymethyl)glutathione | Formaldehyde + Glutathione ⇌ S-(Hydroxymethyl)glutathione | inside | 4.4.1.22 | - | -
R09951__in: 1D-chiro-Inositol + NAD+ <=> 1-Keto-D-chiro-inositol + NADH + H+ | NAD+ + 1D-chiro-Inositol ⇌ H+ + 1-Keto-D-chiro-inositol + NADH | inside | 1.1.1.369 | lp_3606 | -
R02437__in: L-Rhamnose <=> L-Rhamnulose | L-Rhamnose ⇌ L-Rhamnulose | inside | 5.3.1.14 | lp_3593 | -
R03014__in: ATP + L-Rhamnulose <=> ADP + L-Rhamnulose 1-phosphate | L-Rhamnulose + ATP ⇌ ADP + L-Rhamnulose 1-phosphate | inside | 2.7.1.5 | lp_3595 | -
R01082__in: (S)-Malate <=> Fumarate + H2O | (S)-Malate ⇌ H2O + Fumarate | inside | 4.2.1.2 | lp_1112 or lp_2830 or (lp_1090 and lp_1089) | -
R01388__in: D-Glycerate + NAD+ <=> Hydroxypyruvate + NADH + H+ | D-Glycerate + NAD+ ⇌ H+ + NADH + Hydroxypyruvate | inside | 1.1.1.81, 1.1.1.29, 1.1.1.26 | lp_0785 | -
R11176__in: N-Methylmyosmine + H2O <=> Pseudooxynicotine | H2O + N-Methylmyosmine ⇌ Pseudooxynicotine | inside | - | - | -
R01421__in: Benzoyl phosphate + H2O <=> Benzoate + Orthophosphate | H2O + Benzoyl phosphate ⇌ Benzoate + Orthophosphate | inside | 3.6.1.7 | lp_1554 | -
R02698__in: 4-Hydroxyphenylacetate + Oxygen + NADH + H+ <=> 3,4-Dihydroxyphenylacetate + NAD+ + H2O | Oxygen + H+ + 4-Hydroxyphenylacetate + NADH ⇌ H2O + 3,4-Dihydroxyphenylacetate + NAD+ | inside | 1.14.14.9 | lp_0070 | -
R07947__in: 2,6-Dihydroxypseudooxynicotine <=> 2,6-Dihydroxy-N-methylmyosmine + H2O | 2,6-Dihydroxypseudooxynicotine ⇌ H2O + 2,6-Dihydroxy-N-methylmyosmine | inside | - | - | -
R09149__in: Trichloroethanol <=> Chloral | Trichloroethanol ⇌ Chloral | inside | - | - | -
R01602__in: alpha-D-Glucose <=> beta-D-Glucose | alpha-D-Glucose ⇌ beta-D-Glucose | inside | 5.1.3.3 | lp_1731 or lp_3487 | -
R05286__in: Chloroacetaldehyde + NAD+ + H2O <=> Chloroacetic acid + NADH + H+ | H2O + NAD+ + Chloroacetaldehyde ⇌ H+ + NADH + Chloroacetic acid | inside | 1.2.1.3 | lp_1665 | -
R06917__in: 1-Hydroxymethylnaphthalene + NAD+ <=> 1-Naphthaldehyde + NADH + H+ | 1-Hydroxymethylnaphthalene + NAD+ ⇌ H+ + 1-Naphthaldehyde + NADH | inside | 1.1.1.1 | lp_3662 or lp_3054 or lp_1665 | -
R09885__in: 9alpha-Hydroxyandrosta-1,4-diene-3,17-dione <=> 3-Hydroxy-9,10-secoandrosta-1,3,5(10)-triene-9,17-dione | 9alpha-Hydroxyandrosta-1,4-diene-3,17-dione ⇌ 3-Hydroxy-9,10-secoandrosta-1,3,5(10)-triene-9,17-dione | inside | - | - | -
R07948__in: 2 2,3,6-Trihydroxypyridine + 2 Oxygen <=> Blue pigment + 2 Hydrogen peroxide | 2 Oxygen + 2 2,3,6-Trihydroxypyridine ⇌ Blue pigment + 2 Hydrogen peroxide | inside | - | - | -
R05399__in: 2-Hydroxy-1,4-benzoquinone + NADH + H+ <=> Benzene-1,2,4-triol + NAD+ | 2-Hydroxy-1,4-benzoquinone + H+ + NADH ⇌ Benzene-1,2,4-triol + NAD+ | inside | 1.6.5.7 | lp_0244 | -
R00529__in: ATP + Sulfate <=> Diphosphate + Adenylyl sulfate | ATP + Sulfate ⇌ Diphosphate + Adenylyl sulfate | inside | 2.7.7.4 | lp_1378 | -
R00508__in: 3'-Phosphoadenylyl sulfate + H2O <=> Adenylyl sulfate + Orthophosphate | H2O + 3'-Phosphoadenylyl sulfate ⇌ Orthophosphate + Adenylyl sulfate | inside | 3.1.3.7 | lp_2279 or lp_1380 | -
R00509__in: ATP + Adenylyl sulfate <=> ADP + 3'-Phosphoadenylyl sulfate | ATP + Adenylyl sulfate ⇌ ADP + 3'-Phosphoadenylyl sulfate | inside | 2.7.1.25 | lp_1379 | -
R09030__in: D-Allose 6-phosphate <=> D-Allulose 6-phosphate | D-Allose 6-phosphate ⇌ D-Allulose 6-phosphate | inside | 5.3.1.6 | lp_0602 or lp_0354 | -
R12335__in: 1-Carboxybiuret <=> Biuret + CO2 | 1-Carboxybiuret ⇌ CO2 + Biuret | inside | - | - | -
R00756__in: ATP + D-Fructose 6-phosphate <=> ADP + D-Fructose 1,6-bisphosphate | ATP + D-Fructose 6-phosphate ⇌ ADP + D-Fructose 1,6-bisphosphate | inside | 2.7.1.11 | lp_1898 | -
R09099__in: L-Serine + 5,6,7,8-Tetrahydromethanopterin <=> 5,10-Methylenetetrahydromethanopterin + Glycine + H2O | 5,6,7,8-Tetrahydromethanopterin + L-Serine ⇌ 5,10-Methylenetetrahydromethanopterin + Glycine + H2O | inside | 2.1.2.1 | lp_2375 | -
R00945__in: 5,10-Methylenetetrahydrofolate + Glycine + H2O <=> Tetrahydrofolate + L-Serine | Glycine + H2O + 5,10-Methylenetetrahydrofolate ⇌ L-Serine + Tetrahydrofolate | inside | 2.1.2.1 | lp_2375 | -
R00943__in: Tetrahydrofolate + Formate + ATP <=> ADP + Orthophosphate + 10-Formyltetrahydrofolate | ATP + Formate + Tetrahydrofolate ⇌ ADP + Orthophosphate + 10-Formyltetrahydrofolate | inside | 6.3.4.3 | lp_1779 | -